MetaCyc:2-carboxy-1,4-naphthoquinol biosynthesis in Arabidopsis thaliana
Subsystem of Model Exported from COBRA Toolbox (emilpaulitz/PCM), a genome-scale metabolic model of Arabidopsis thaliana. It holds 7 reactions and 6 genes.

1. chorismate hydroxymutase, EC 5.4.4.2
   2 H+, proton + Chorismate ⇌ Isochorismate  (chloroplast)
   Genes: ICS2 or EDS16

2. 2-succinyl-5-enolpyruvyl-6-hydroxy-3-cyclohexene-1-carboxylate synthase, EC 2.2.1.9
   alpha-Ketoglutarate, 2-Oxoglutarate + 2 H+, proton + Isochorismate → CO2, carbon dioxide + 2-Succinyl-5-enolpyruvyl-6-hydroxy-3-cyclohexene-1-carboxylate  (chloroplast)
   Genes: At1g68890/At1g68900
   Note: Imported from aragem model, gpr from Uniprot

3. 2-succinyl-6-hydroxy-2,4-cyclohexadiene-1-carboxylate synthase, EC 4.2.99.20
   2-Succinyl-5-enolpyruvyl-6-hydroxy-3-cyclohexene-1-carboxylate → Pyruvate + H+, proton + (1R,6R)-6-Hydroxy-2-succinylcyclohexa-2,4-diene-1-carboxylate  (chloroplast)
   Genes: At1g68890/At1g68900
   Note: Imported from aragem model, gpr from Uniprot

4. O-succinylbenzoate:CoA ligase (AMP-forming), EC 6.2.1.26
   Adenosine 5-triphosphate + Coenzyme A + 3 H+, proton + 2-Succinylbenzoate → Diphosphate, Pyrophosphate + Adenosine 5-monophosphate + 2-Succinylbenzoyl-CoA  (chloroplast)
   Genes: AAE14
   Note: Imported from aragem model, gpr from Uniprot

5. 4-(2-carboxyphenyl)-4-oxobutanoyl-CoA dehydratase (cyclizing), EC 4.1.3.36
   2-Succinylbenzoyl-CoA → H2O, water + 1,4-Dihydroxy-2-naphthoyl-CoA  (chloroplast)
   Genes: GRMZM2G060156_T01.CDS or GRMZM2G060156_T02.CDS
   Note: Evidence and GPR from Uniprot or BRENDA

6. 1,4-dihydroxy-2-naphthoyl-CoA hydrolase, EC 3.1.2.28
   H2O, water + 1,4-Dihydroxy-2-naphthoyl-CoA ⇌ Coenzyme A + 4 H+, proton + 1,4-Dihydroxy-2-naphthoate  (chloroplast)
   Genes: unknown gene

7. (1R,6R)-6-hydroxy-2-succinylcyclohexa-2,4-diene-1-carboxylate hydrolyase (2-succinylbenzoate-forming), EC 4.2.1.113
   (1R,6R)-6-Hydroxy-2-succinylcyclohexa-2,4-diene-1-carboxylate → H2O, water + 2-Succinylbenzoate  (chloroplast)
   Genes: At1g68890/At1g68900
   Note: Imported from aragem model, gpr from Uniprot

Genes: ICS2, EDS16, At1g68890/At1g68900, AAE14, GRMZM2G060156_T01.CDS, GRMZM2G060156_T02.CDS